AGORA2 Haemophilus influenzae 7P49H1: Peptide metabolism
Organism: Haemophilus influenzae 7P49H1
18 reactions and 5 genes.
Reactions are grouped by the subsystem they have in other AGORA2 strains.

- L-alanyl-L-aspartate + Water <=> L-alanine + L-aspartate in the cytoplasm. Hydrolysis of L-alanyl-L-aspartate (EC 3.4.11.23), encoded by CGSHI7P49H1_RS00985 or CGSHI7P49H1_RS01055 or CGSHI7P49H1_RS06175 or CGSHI7P49H1_RS01665 or CGSHI7P49H1_RS07920. MetaNetX MNXR63966.
- L-alanyl-L-glutamine + Water <=> L-alanine + L-glutamine in the cytoplasm. Hydrolysis of L-alanyl-L-glutamine (EC 3.4.11.23), encoded by CGSHI7P49H1_RS00985 or CGSHI7P49H1_RS01055 or CGSHI7P49H1_RS06175 or CGSHI7P49H1_RS01665 or CGSHI7P49H1_RS07920. MetaNetX MNXR63967.
- L-alanyl-L-glutamate + Water <=> L-alanine + L-glutamate in the cytoplasm. Hydrolysis of L-alanyl-L-glutamate (EC 3.4.11.23), encoded by CGSHI7P49H1_RS00985 or CGSHI7P49H1_RS01055 or CGSHI7P49H1_RS06175 or CGSHI7P49H1_RS01665 or CGSHI7P49H1_RS07920. MetaNetX MNXR46338.
- L-alanylglycine + Water <=> L-alanine + Glycine in the cytoplasm. Hydrolysis of L-alanylglycine (EC 3.4.11.23), encoded by CGSHI7P49H1_RS00985 or CGSHI7P49H1_RS01055 or CGSHI7P49H1_RS06175 or CGSHI7P49H1_RS01665 or CGSHI7P49H1_RS07920. MetaNetX MNXR63968.
- L-alanyl-L-histidine + Water <=> L-alanine + L-histidine in the cytoplasm. Hydrolysis of L-alanyl-L-histidine (EC 3.4.11.23), encoded by CGSHI7P49H1_RS00985 or CGSHI7P49H1_RS01055 or CGSHI7P49H1_RS06175 or CGSHI7P49H1_RS01665 or CGSHI7P49H1_RS07920. MetaNetX MNXR63969.
- L-alanyl-L-leucine + Water <=> L-alanine + L-leucine in the cytoplasm. Hydrolysis of L-alanyl-L-leucine (EC 3.4.11.23), encoded by CGSHI7P49H1_RS00985 or CGSHI7P49H1_RS01055 or CGSHI7P49H1_RS06175 or CGSHI7P49H1_RS01665 or CGSHI7P49H1_RS07920. MetaNetX MNXR14387.
- L-alanyl-L-threonine + Water <=> L-alanine + L-threonine in the cytoplasm. Hydrolysis of L-alanyl-L-threonine (EC 3.4.11.23), encoded by CGSHI7P49H1_RS00985 or CGSHI7P49H1_RS01055 or CGSHI7P49H1_RS06175 or CGSHI7P49H1_RS01665 or CGSHI7P49H1_RS07920. MetaNetX MNXR80879.
- Water + L-methionyl-L-alanine <=> L-alanine + L-methionine in the cytoplasm. Hydrolysis of L-methionyl-L-alanine (EC 3.4.11.23), encoded by CGSHI7P49H1_RS00985 or CGSHI7P49H1_RS01055 or CGSHI7P49H1_RS06175 or CGSHI7P49H1_RS01665 or CGSHI7P49H1_RS07920. MetaNetX MNXR80876.
- Glycyl-L-methionine + Water <=> Glycine + L-methionine in the cytoplasm. Hydrolysis of Glycyl-L-methionine (EC 3.4.11.23), encoded by CGSHI7P49H1_RS00985 or CGSHI7P49H1_RS01055 or CGSHI7P49H1_RS06175 or CGSHI7P49H1_RS01665 or CGSHI7P49H1_RS07920. MetaNetX MNXR63965.
- Glycyl-L-asparagine + Water <=> L-asparagine + Glycine in the cytoplasm. Hydrolysis of Glycyl-L-asparagine (EC 3.4.11.23), encoded by CGSHI7P49H1_RS00985 or CGSHI7P49H1_RS01055 or CGSHI7P49H1_RS06175 or CGSHI7P49H1_RS01665 or CGSHI7P49H1_RS07920. MetaNetX MNXR63971.
- Glycyl-L-aspartate + Water <=> L-aspartate + Glycine in the cytoplasm. Hydrolysis of Glycyl-L-aspartate (EC 3.4.11.23), encoded by CGSHI7P49H1_RS00985 or CGSHI7P49H1_RS01055 or CGSHI7P49H1_RS06175 or CGSHI7P49H1_RS01665 or CGSHI7P49H1_RS07920. MetaNetX MNXR63975.
- Glycyl-L-glutamine + Water <=> L-glutamine + Glycine in the cytoplasm. Hydrolysis of Glycyl-L-glutamine (EC 3.4.11.23), encoded by CGSHI7P49H1_RS00985 or CGSHI7P49H1_RS01055 or CGSHI7P49H1_RS06175 or CGSHI7P49H1_RS01665 or CGSHI7P49H1_RS07920. MetaNetX MNXR63972.
- Glycyl-L-glutamate + Water <=> L-glutamate + Glycine in the cytoplasm. Hydrolysis of Glycyl-L-glutamate (EC 3.4.11.23), encoded by CGSHI7P49H1_RS00985 or CGSHI7P49H1_RS01055 or CGSHI7P49H1_RS06175 or CGSHI7P49H1_RS01665 or CGSHI7P49H1_RS07920. MetaNetX MNXR63973.
- Glycylleucine + Water <=> Glycine + L-leucine in the cytoplasm. Hydrolysis of Glycylleucine (EC 3.4.11.2), encoded by CGSHI7P49H1_RS00985 or CGSHI7P49H1_RS01055 or CGSHI7P49H1_RS06175 or CGSHI7P49H1_RS01665 or CGSHI7P49H1_RS07920. MetaNetX MNXR100349.
- Glycylphenylalanine + Water <=> Glycine + L-phenylalanine in the cytoplasm. Hydrolysis of Glycylphenylalanine (EC 3.4.11.2), encoded by CGSHI7P49H1_RS00985 or CGSHI7P49H1_RS01055 or CGSHI7P49H1_RS06175 or CGSHI7P49H1_RS01665 or CGSHI7P49H1_RS07920. MetaNetX MNXR100357.
- Glycylproline + Water <=> Glycine + L-proline in the cytoplasm. Hydrolysis of Prolylglycine (EC 3.4.13.18), encoded by CGSHI7P49H1_RS00985 or CGSHI7P49H1_RS01055 or CGSHI7P49H1_RS06175 or CGSHI7P49H1_RS01665 or CGSHI7P49H1_RS07920. MetaNetX MNXR100360.
- Glycyl-L-tyrosine + Water <=> Glycine + L-tyrosine in the cytoplasm. Hydrolysis of Glycyl-L-tyrosine (EC 3.4.11.23), encoded by CGSHI7P49H1_RS00985 or CGSHI7P49H1_RS01055 or CGSHI7P49H1_RS06175 or CGSHI7P49H1_RS01665 or CGSHI7P49H1_RS07920. MetaNetX MNXR29607.
- Gly-Cys + Water => L-cysteine + Glycine in the cytoplasm. Gly-Cys aminopeptidase, encoded by CGSHI7P49H1_RS00985 or CGSHI7P49H1_RS01055 or CGSHI7P49H1_RS06175 or CGSHI7P49H1_RS01665 or CGSHI7P49H1_RS07920. MetaNetX MNXR29604.

Genes: CGSHI7P49H1_RS00985, CGSHI7P49H1_RS01055, CGSHI7P49H1_RS06175, CGSHI7P49H1_RS01665, CGSHI7P49H1_RS07920